Cardiolipin Biosynthesis CL(16:1(9Z)/16:1(9Z)/22:5(4Z,7Z,10Z,13Z,16Z)/22:6(4Z,7Z,10Z,13Z,16Z,19Z)) (SMP0077780, PW078796)

Organism: Bos taurus
Category: Metabolic

Summary
Cardiolipin (CL) is an important component of the inner mitochondrial membrane where it constitutes about 20% of the total lipid composition. It is essential for the optimal function of numerous enzymes that are involved in mitochondrial energy metabolism. (Wikipedia) Cardiolipin biosynthesis occurs mainly in the mitochondria, but there also exists an alternative synthesis route for CDP-diacylglycerol that takes place in the endoplasmic reticulum. This second route may supplement this pathway. All membrane-localized enzymes are coloured dark green in the image. First, dihydroxyacetone phosphate (or glycerone phosphate) from glycolysis is used by the cytosolic enzyme glycerol-3-phosphate dehydrogenase [NAD(+)] to synthesize sn-glycerol 3-phosphate. Second, the mitochondrial outer membrane enzyme glycerol-3-phosphate acyltransferase esterifies an acyl-group to the sn-1 position of sn-glycerol 3-phosphate to form 1-acyl-sn-glycerol 3-phosphate (lysophosphatidic acid or LPA). Third, the enzyme 1-acyl-sn-glycerol-3-phosphate acyltransferase converts LPA into phosphatidic acid (PA or 1,2-diacyl-sn-glycerol 3-phosphate) by esterifying an acyl-group to the sn-2 position of the glycerol backbone. PA is then transferred to the inner mitochondrial membrane to continue cardiolipin synthesis. Fourth, magnesium-dependent phosphatidate cytidylyltransferase catalyzes the conversion of PA into CDP-diacylglycerol. Fifth, CDP-diacylglycerol--glycerol-3-phosphate 3-phosphatidyltransferase synthesizes phosphatidylglycerophosphate (PGP). Sixth, phosphatidylglycerophosphatase and protein-tyrosine phosphatase dephosphorylates PGP to form phosphatidylglycerol (PG). Last, cardiolipin synthase catalyzes the synthesis of cardiolipin by transferring a phosphatidyl group from a second CDP-diacylglycerol to PG. It requires a divalent metal cation cofactor.

Proteins
Glycerol-3-phosphate dehydrogenase [NAD(+)], cytoplasmic (GPD1, Q5EA88); Phosphatidate cytidylyltransferase 2 (CDS2, A0JNC1); Dihydroxyacetone phosphate acyltransferase (GNPAT, A4IF87); CDP-diacylglycerol--glycerol-3-phosphate 3-phosphatidyltransferase, mitochondrial (PGS1, Q2KJ28); CRLS1 protein (CRLS1, A5PJS7); Protein tyrosine phosphatase, mitochondrial 1 (PTPMT1, Q2NKZ7); 1-acyl-sn-glycerol-3-phosphate acyltransferase delta (AGPAT4, Q5E9R2)

Metabolites
CDP-DG(16:1(9Z)/16:1(9Z)); CDP-DG(22:5(4Z,7Z,10Z,13Z,16Z)/22:6(4Z,7Z,10Z,13Z,16Z,19Z)); CL(16:1(9Z)/16:1(9Z)/22:5(4Z,7Z,10Z,13Z,16Z)/22:6(4Z,7Z,10Z,13Z,16Z,19Z)); Coenzyme A; Cytidine monophosphate; Cytidine triphosphate; Dihydroxyacetone phosphate; Glycerol 3-phosphate; Hydrogen Ion; LPA(16:1(9Z)/0:0); NAD; NADH; PA(16:1(9Z)/16:1(9Z)); PG(16:1(9Z)/16:1(9Z)); PGP(16:1(9Z)/16:1(9Z)); Palmitoleyl-CoA; Phosphate; Pyrophosphate; Water

Steps
1. NADH + Dihydroxyacetone phosphate + Hydrogen Ion => NAD + Glycerol 3-phosphate; catalysed by Glycerol-3-phosphate dehydrogenase [NAD(+)], cytoplasmic (GPD1)
2. Palmitoleyl-CoA + Glycerol 3-phosphate => Coenzyme A + LPA(16:1(9Z)/0:0); catalysed by Dihydroxyacetone phosphate acyltransferase (GNPAT)
3. LPA(16:1(9Z)/0:0) + Palmitoleyl-CoA => Coenzyme A + PA(16:1(9Z)/16:1(9Z)); catalysed by 1-acyl-sn-glycerol-3-phosphate acyltransferase delta (AGPAT4)
4. Transport: PA(16:1(9Z)/16:1(9Z)) [Mitochondrial Outer Membrane] => PA(16:1(9Z)/16:1(9Z)) [Mitochondrial Inner Membrane]
5. Cytidine triphosphate + PA(16:1(9Z)/16:1(9Z)) => CDP-DG(16:1(9Z)/16:1(9Z)) + Pyrophosphate; catalysed by Phosphatidate cytidylyltransferase 2 (CDS2); EC 2.7.7.41
6. CDP-DG(16:1(9Z)/16:1(9Z)) + Glycerol 3-phosphate => Cytidine monophosphate + PGP(16:1(9Z)/16:1(9Z)); catalysed by CDP-diacylglycerol--glycerol-3-phosphate 3-phosphatidyltransferase, mitochondrial (PGS1); EC 2.7.8.5
7. PGP(16:1(9Z)/16:1(9Z)) + Water => PG(16:1(9Z)/16:1(9Z)) + Phosphate; catalysed by Protein tyrosine phosphatase, mitochondrial 1 (PTPMT1)
8. PG(16:1(9Z)/16:1(9Z)) + CDP-DG(22:5(4Z,7Z,10Z,13Z,16Z)/22:6(4Z,7Z,10Z,13Z,16Z,19Z)) => Cytidine monophosphate + CL(16:1(9Z)/16:1(9Z)/22:5(4Z,7Z,10Z,13Z,16Z)/22:6(4Z,7Z,10Z,13Z,16Z,19Z)); catalysed by CRLS1 protein (CRLS1)

Linked pathways
Glycolysis via Dihydroxyacetone phosphate